Valine, leucine and isoleucine degradation in an organism or community that the file does not name
Subsystem of iEaed (maureencarey/paradigm), a genome-scale metabolic model of an organism or community that the file does not name. It holds 4 reactions.
The model file names no subsystems; reactions are grouped by the subsystem or pathway that their identifiers have in BiGG, VMH, KEGG or MetaCyc, so a group may be only a fragment of its pathway.

1. 2-Methylacetyl-CoA thiolase (MACCOAT), EC 2.3.1.16, 2.3.1.9
   2-Methyl-3-acetoacetyl-CoA + CoA → Acetyl-CoA + Propanoyl-CoA  (cytoplasm)

2. 2-oxoisovalerate dehydrogenase (acylating; 4-methyl-2-oxopentaoate) (OIVD1r), EC 1.2.1.25
   4-Methyl-2-oxopentanoate + CoA + NAD+ → CO2 + Isovaleryl-CoA + NADH  (cytoplasm)

3. 2-oxoisovalerate dehydrogenase (acylating; 3-methyl-2-oxobutanoate) (OIVD2), EC 1.2.1.25
   3-Methyl-2-oxobutanoate + CoA + NAD+ → CO2 + Isobutyryl-CoA + NADH  (cytoplasm)

4. 2-oxoisovalerate dehydrogenase (acylating; 3-methyl-2-oxopentanoate) (OIVD3), EC 1.2.1.25
   (S)-3-Methyl-2-oxopentanoate + CoA + NAD+ → 2-Methylbutanoyl-CoA + CO2 + NADH  (cytoplasm)